Glycine, serine and threonine metabolism in Faucicola osloensis
Subsystem of KBase model GCF_001553955.1, a genome-scale metabolic model of Faucicola osloensis. It holds 16 reactions and 17 genes.
The model file names no subsystems; reactions are grouped by the subsystem or pathway that their identifiers have in BiGG, VMH, KEGG or MetaCyc, so a group may be only a fragment of its pathway.

- ATP + L-Aspartate <-> ADP + 4-Phospho-L-aspartate in the cytosol. ATP:L-aspartate 4-phosphotransferase (EC 2.7.2.4), encoded by AXE82_RS02575. KEGG R00480.
- NADPH + H+ + 4-Phospho-L-aspartate -> NADP + Phosphate + L-Aspartate4-semialdehyde in the cytosol. L-Aspartate-4-semialdehyde:NADP+ oxidoreductase (phosphorylating) (EC 1.2.1.11), encoded by asd [AXE82_RS10055]. KEGG R02291.
- NAD + L-Homoserine <-> NADH + H+ + L-Aspartate4-semialdehyde in the cytosol. L-Homoserine:NAD+ oxidoreductase (EC 1.1.1.3), encoded by AXE82_RS04440. KEGG R01773.
- NADP + L-Homoserine <-> NADPH + H+ + L-Aspartate4-semialdehyde in the cytosol. L-Homoserine:NADP+ oxidoreductase (EC 1.1.1.3), encoded by AXE82_RS04440. KEGG R01775.
- ATP + L-Homoserine <-> ADP + H+ + O-Phospho-L-homoserine in the cytosol. ATP:L-homoserine O-phosphotransferase (EC 2.7.1.39), encoded by AXE82_RS08195. KEGG R01771.
- H2O + O-Phospho-L-homoserine -> Phosphate + L-Threonine in the cytosol. O-phospho-L-homoserine phosphate-lyase (adding water;L-threonine-forming) (EC 4.2.3.1, 4.2.99.2), encoded by thrC [AXE82_RS07295]. KEGG R01466.
- L-Threonine -> NH3 + 2-Oxobutyrate in the cytosol. L-threonine ammonia-lyase (2-oxobutanoate-forming) (EC 4.3.1.19), encoded by ilvA [AXE82_RS00290]. KEGG R00996.
- H2O + phosphoserine -> Phosphate + L-Serine in the cytosol. O-phospho-L-serine phosphohydrolase (EC 3.1.3.3), encoded by AXE82_RS10030 and serB [AXE82_RS08660]. KEGG R00582.
- L-Serine -> NH3 + Pyruvate in the cytosol. L-serine ammonia-lyase (EC 4.2.1.13, 4.3.1.17, 4.3.1.19), encoded by AXE82_RS06635. KEGG R00220.
- H2O + Glycine + 5-10-Methylenetetrahydrofolate <-> L-Serine + Tetrahydrofolate in the cytosol. 5,10-Methylenetetrahydrofolate:glycine hydroxymethyltransferase (EC 2.1.2.1), encoded by glyA [AXE82_RS05925]. KEGG R00945.
- L-Serine + Indoleglycerol phosphate -> H2O + L-Tryptophan + Glyceraldehyde3-phosphate in the cytosol. L-serine hydro-lyase [adding 1-C-(indol-3-yl)glycerol 3-phosphate; L-tryptophan and glyceraldehyde-3-phosphate-forming] (EC 4.2.1.20), encoded by trpA [AXE82_RS09515] and trpB [AXE82_RS09505]. KEGG R02722.
- Tetrahydrofolate + S-Aminomethyldihydrolipoylprotein -> NH3 + 5-10-Methylenetetrahydrofolate + Dihydrolipolprotein in the cytosol. S-aminomethyldihydrolipoylprotein:(6S)-tetrahydrofolate aminomethyltransferase (ammonia-forming) (EC 2.1.2.10), encoded by gcvH [AXE82_RS03100] and gcvT [AXE82_RS03090]. KEGG R04125.
- NAD + Dihydrolipolprotein <-> NADH + H+ + Lipoylprotein in the cytosol. dihydrolipoylprotein:NAD+ oxidoreductase (EC 1.8.1.4), encoded by (gcvH [AXE82_RS03100] and gcvP [AXE82_RS03110]) or gcvH [AXE82_RS03100]. KEGG R03815.
- Glycine + H+ + Lipoylprotein -> CO2 + S-Aminomethyldihydrolipoylprotein in the cytosol. glycine:lipoylprotein oxidoreductase (decarboxylating and acceptor-aminomethylating) (EC 1.4.4.2), encoded by gcvP [AXE82_RS03110]. KEGG R03425.
- NAD + 3-Phosphoglycerate <-> NADH + H+ + 3-Phosphonooxypyruvate in the cytosol. 3-Phospho-D-glycerate:NAD+ 2-oxidoreductase (EC 1.1.1.95), encoded by serA [AXE82_RS06505]. KEGG R01513.
- 2-Oxoglutarate + phosphoserine <-> L-Glutamate + 3-Phosphonooxypyruvate in the cytosol. 3-Phosphoserine:2-oxoglutarate aminotransferase (EC 2.6.1.52), encoded by serC [AXE82_RS02870]. KEGG R04173.

Genes: AXE82_RS06635, gcvH, gcvP, AXE82_RS02575, glyA, AXE82_RS04440, asd, ilvA, AXE82_RS08195, AXE82_RS10030, serB, thrC, serA, gcvT, trpA, trpB, serC